# Cobalamin transport and metabolism - Burkholderia mallei 23344
KEGG pathway bmal04980
Organism: Burkholderia mallei 23344 (Prokaryotes > Bacteria > Betaproteobacteria > Burkholderia)
Derived from the reference map by orthology, which does not show that the pathway is active here.
Class: Organismal Systems > Digestive system

[Interactions and regulation (reference wiring, genes placed by orthology)]
- DM55_1370 [MMAB] activates Cob(II)alamin by binding.

[Genes]
- DM55_1370: cob(I)alamin adenosyltransferase, putative [K00798; EC 2.5.1.17]
- metH (DM55_757): methionine synthase [K00548; EC 2.1.1.13]
- DM55_758: homocysteine S-methyltransferase family protein [K00548; EC 2.1.1.13]
